One subsystem of SRR9222021.asm1 (Gibbons-Lab/2021_microbiome_course_data), a genome-scale metabolic model of an organism or community that the file does not name: 7 reactions and 4 genes.
The model file names no subsystems; reactions are grouped by the subsystem or pathway that their identifiers have in BiGG, VMH, KEGG or MetaCyc, so a group may be only a fragment of its pathway.

1. Acetate CoA ligase AMP-forming
   Acetate + ATP => Acetyl adenylate + Diphosphate  (cytosol)
   Genes: k141_4_25

2. Acetyl adenylate CoA ligase AMP-forming
   Acetyl adenylate + CoA <=> Acetyl-CoA + AMP  (cytosol)
   Genes: k141_4_25

3. Alpha-D-Glucose 1-epimerase
   D-Glucose <=> Beta-D-Glucose  (cytosol)

4. ATP D-glucose 6-phosphotransferase
   ATP + Beta-D-Glucose => ADP + Beta D glucose 6 phosphate + H+  (cytosol)
   Genes: k141_116_76

5. Aldose 1-epimerase, EC 5.1.3.3
   Alpha D-glucose <=> D-Glucose  (cytosol)
   Genes: k141_116_91

6. Hexokinase (D-glucose:ATP)
   ATP + D-Glucose => ADP + D-Glucose 6-phosphate + H+  (cytosol)
   Genes: k141_116_76

7. Ribokinase reversible
   ATP + D-Ribose => ADP + Alpha-D-Ribose 5-phosphate + H+  (cytosol)
   Genes: k141_6_21

Subsystem: Carbohydrate Metabolism